Sulfur metabolism in Salmonella enterica subsp enterica serovar Enteritidis str 81 2625
Subsystem of AGORA2 Salmonella enterica subsp enterica serovar Enteritidis str 81 2625, a genome-scale metabolic model of Salmonella enterica subsp enterica serovar Enteritidis str 81 2625, version 2.01. It holds 6 reactions and 9 genes.

1. Adenosine phosphosulfate reductase (Menaquinol), EC 1.8.4.8
   Menaquinol 8 + Phosphoadenosine phosphosulfate → 2 proton + Menaquinone 8 + adenosine 3,5-bismonophosphate(4-) + Sulfite  (cytosol)
   Genes: 1079475.3.4614_12.peg

2. sulfite reductase (NADPH2), EC 1.8.1.2
   5 proton + 3 Nicotinamide adenine dinucleotide phosphate - reduced + Sulfite → 3 Water + Hydrogen sulfide + 3 Nicotinamide adenine dinucleotide phosphate  (cytosol)
   Genes: 1079475.3.4615_14.peg or 1079475.3.4616_15.peg or 1079475.3.4617_15.peg

3. Thiosulfate Sulfurtransferase, EC 2.8.1.1
   hydrogen cyanide + thiosulfate(2-) ⇌ proton + Sulfite + thiocyanate  (cytosol)
   Genes: SEEE2625_RS31715
   MetaNetX MNXR68599

4. Sulfate adenyltransferase, EC 2.7.7.4
   ATP + GTP + Water + sulfate → 5-adenylyl sulfate(2-) + GDP + hydrogenphosphate + Diphosphate  (cytosol)
   Genes: SEEE2625_RS45935 and SEEE2625_RS45930
   MetaNetX MNXR69878

5. AMP,sulfite:thioredoxin-disulfide oxidoreductase(adenosine-5-phosphosulfate-forming), EC 1.8.4.10
   Water + Phosphoadenosine phosphosulfate + Reduced thioredoxin → AMP + 2 proton + hydrogenphosphate + Sulfite + Oxidized thioredoxin  (cytosol)
   Genes: unknown gene and SEEE2625_RS45990
   MetaNetX MNXR81713

6. Thioredoxin reductase (EC 1.8.1.9)
   proton + Nicotinamide adenine dinucleotide phosphate - reduced + Oxidized thioredoxin ⇌ Nicotinamide adenine dinucleotide phosphate + Reduced thioredoxin  (cytosol)
   Genes: SEEE2625_RS27810
   MetaNetX MNXR84310

Genes: 1079475.3.4614_12.peg, SEEE2625_RS45990, SEEE2625_RS45935, SEEE2625_RS45930, 1079475.3.4615_14.peg, 1079475.3.4616_15.peg, 1079475.3.4617_15.peg, SEEE2625_RS31715, SEEE2625_RS27810